Cardiolipin Biosynthesis CL(14:0/15:0/i-15:0/18:0) (SMP0199544, PW201237)

Organism: Homo sapiens
Category: Metabolite Pathway / Metabolic

Description
Cardiolipin (CL) is an important component of the inner mitochondrial membrane where it constitutes about 20% of the total lipid composition. It is essential for the optimal function of numerous enzymes that are involved in mitochondrial energy metabolism (Wikipedia). Cardiolipin biosynthesis occurs mainly in the mitochondria, but there also exists an alternative synthesis route for CDP-diacylglycerol that takes place in the endoplasmic reticulum. This second route may supplement this pathway. All membrane-localized enzymes are coloured dark green in the image. First, dihydroxyacetone phosphate (or glycerone phosphate) from glycolysis is used by the cytosolic enzyme glycerol-3-phosphate dehydrogenase [NAD(+)] to synthesize sn-glycerol 3-phosphate. Second, the mitochondrial outer membrane enzyme glycerol-3-phosphate acyltransferase esterifies an acyl-group to the sn-1 position of sn-glycerol 3-phosphate to form 1-acyl-sn-glycerol 3-phosphate (lysophosphatidic acid or LPA). Third, the enzyme 1-acyl-sn-glycerol-3-phosphate acyltransferase converts LPA into phosphatidic acid (PA or 1,2-diacyl-sn-glycerol 3-phosphate) by esterifying an acyl-group to the sn-2 position of the glycerol backbone. PA is then transferred to the inner mitochondrial membrane to continue cardiolipin synthesis. Fourth, magnesium-dependent phosphatidate cytidylyltransferase catalyzes the conversion of PA into CDP-diacylglycerol. Fifth, CDP-diacylglycerol--glycerol-3-phosphate 3-phosphatidyltransferase synthesizes phosphatidylglycerophosphate (PGP). Sixth, phosphatidylglycerophosphatase and protein-tyrosine phosphatase dephosphorylates PGP to form phosphatidylglycerol (PG). Last, cardiolipin synthase catalyzes the synthesis of cardiolipin by transferring a phosphatidyl group from a second CDP-diacylglycerol to PG. It requires a divalent metal cation cofactor.

Reactions among these elements
1. Dihydroxyacetone phosphate + NADH => Glycerol 3-phosphate + NAD; catalyst: Glycerol-3-phosphate dehydrogenase [NAD(+)], cytoplasmic (GPD1)
2. CDP-DG(14:0/15:0) + Glycerol 3-phosphate => PGP(14:0/15:0) + Cytidine monophosphate; catalyst: CDP-diacylglycerol--glycerol-3-phosphate 3-phosphatidyltransferase, mitochondrial
3. Tetradecanoyl-CoA  + Glycerol 3-phosphate => Coenzyme A + LysoPA(14:0/0:0); catalyst: Glycerol-3-phosphate acyltransferase (GPAM), glycerol-3-phosphate acyltransferase
4. LysoPA(14:0/0:0) + Pentadecanoyl-CoA => Coenzyme A + PA(14:0/15:0); catalyst: 1-Acyl-sn-glycerol-3-phosphate acyltransferase epsilon

Proteins
Glycerol-3-phosphate dehydrogenase [NAD(+)], cytoplasmic (GPD1, P21695); 1-Acyl-sn-glycerol-3-phosphate acyltransferase epsilon (AGPAT5, Q9NUQ2); Phosphatidate cytidylyltransferase 2 (CDS2, O95674); CDP-diacylglycerol--glycerol-3-phosphate 3-phosphatidyltransferase, mitochondrial (PGS1, Q32NB8); Phosphatidylglycerophosphatase and protein-tyrosine phosphatase 1 (PTPMT1, Q8WUK0); Cardiolipin synthase (CRLS1, Q9UJA2); Glycerol-3-phosphate acyltransferase

Genes in the diagram
GPAM

Metabolites
CDP-DG(14:0/15:0); Coenzyme A; Cytidine monophosphate; Cytidine triphosphate; Dihydroxyacetone phosphate; Glycerol 3-phosphate; Hydrogen Ion; LysoPA(14:0/0:0); NAD; NADH; PA(14:0/15:0); Pentadecanoyl-CoA; PG(16:0/16:0); PGP(14:0/15:0); Phosphate; Pyrophosphate; Tetradecanoyl-CoA ; Water

References
PMID 16678169, PMID 21173190, PMID 22409430, PMID 18238778, PMID 24549054, PMID 7772607, PMID 14702039, PMID 17974005